Cardiolipin Biosynthesis CL(18:1(9Z)/22:6(4Z,7Z,10Z,13Z,16Z,19Z)/18:2(9Z,12Z)/18:1(9Z)) (SMP0029239, PW030116)

Organism: Homo sapiens
Category: Metabolite Pathway / Metabolic

Description
Cardiolipin (CL) is an important component of the inner mitochondrial membrane where it constitutes about 20% of the total lipid composition. It is essential for the optimal function of numerous enzymes that are involved in mitochondrial energy metabolism. (Wikipedia) Cardiolipin biosynthesis occurs mainly in the mitochondria, but there also exists an alternative synthesis route for CDP-diacylglycerol that takes place in the endoplasmic reticulum. This second route may supplement this pathway. All membrane-localized enzymes are coloured dark green in the image. First, dihydroxyacetone phosphate (or glycerone phosphate) from glycolysis is used by the cytosolic enzyme glycerol-3-phosphate dehydrogenase [NAD(+)] to synthesize sn-glycerol 3-phosphate. Second, the mitochondrial outer membrane enzyme glycerol-3-phosphate acyltransferase esterifies an acyl-group to the sn-1 position of sn-glycerol 3-phosphate to form 1-acyl-sn-glycerol 3-phosphate (lysophosphatidic acid or LPA). Third, the enzyme 1-acyl-sn-glycerol-3-phosphate acyltransferase converts LPA into phosphatidic acid (PA or 1,2-diacyl-sn-glycerol 3-phosphate) by esterifying an acyl-group to the sn-2 position of the glycerol backbone. PA is then transferred to the inner mitochondrial membrane to continue cardiolipin synthesis. Fourth, magnesium-dependent phosphatidate cytidylyltransferase catalyzes the conversion of PA into CDP-diacylglycerol. Fifth, CDP-diacylglycerol--glycerol-3-phosphate 3-phosphatidyltransferase synthesizes phosphatidylglycerophosphate (PGP). Sixth, phosphatidylglycerophosphatase and protein-tyrosine phosphatase dephosphorylates PGP to form phosphatidylglycerol (PG). Last, cardiolipin synthase catalyzes the synthesis of cardiolipin by transferring a phosphatidyl group from a second CDP-diacylglycerol to PG. It requires a divalent metal cation cofactor.

Steps
1. NADH + Dihydroxyacetone phosphate + Hydrogen Ion => NAD + Glycerol 3-phosphate; enzyme: Glycerol-3-phosphate dehydrogenase [NAD(+)], cytoplasmic (GPD1)
2. Oleoyl-CoA + Glycerol 3-phosphate => Coenzyme A + LPA(18:1(9Z)/0:0); enzyme: Glycerol-3-phosphate acyltransferase 1, mitochondrial (GPAM)
3. Docosahexaenoyl-CoA + LPA(18:1(9Z)/0:0) => Coenzyme A + PA(18:1(9Z)/22:6(4Z,7Z,10Z,13Z,16Z,19Z)); enzyme: 1-acyl-sn-glycerol-3-phosphate acyltransferase epsilon (AGPAT5)
4. Cytidine triphosphate + PA(18:1(9Z)/22:6(4Z,7Z,10Z,13Z,16Z,19Z)) => CDP-DG(18:1(9Z)/22:6(4Z,7Z,10Z,13Z,16Z,19Z)) + Pyrophosphate; enzyme: Phosphatidate cytidylyltransferase 2 (CDS2); EC 2.7.7.41
5. CDP-DG(18:1(9Z)/22:6(4Z,7Z,10Z,13Z,16Z,19Z)) + Glycerol 3-phosphate => Cytidine monophosphate + PGP(18:1(9Z)/22:6(4Z,7Z,10Z,13Z,16Z,19Z)); enzyme: CDP-diacylglycerol--glycerol-3-phosphate 3-phosphatidyltransferase, mitochondrial (PGS1); EC 2.7.8.5
6. Water + PGP(18:1(9Z)/22:6(4Z,7Z,10Z,13Z,16Z,19Z)) => PG(18:1(9Z)/22:6(4Z,7Z,10Z,13Z,16Z,19Z)) + Phosphate; enzyme: Phosphatidylglycerophosphatase and protein-tyrosine phosphatase 1 (PTPMT1)
7. CDP-DG(18:2(9Z,12Z)/18:1(9Z)) + PG(18:1(9Z)/22:6(4Z,7Z,10Z,13Z,16Z,19Z)) => Cytidine monophosphate + CL(18:1(9Z)/22:6(4Z,7Z,10Z,13Z,16Z,19Z)/18:2(9Z,12Z)/18:1(9Z)); enzyme: Cardiolipin synthase (CRLS1)

Linked pathways
Glycolysis via Dihydroxyacetone phosphate

Proteins
Phosphatidate cytidylyltransferase 2 (CDS2, O95674); Cardiolipin synthase (CRLS1, Q9UJA2); CDP-diacylglycerol--glycerol-3-phosphate 3-phosphatidyltransferase, mitochondrial (PGS1, Q32NB8); Glycerol-3-phosphate acyltransferase 1, mitochondrial (GPAM, Q9HCL2); Glycerol-3-phosphate dehydrogenase [NAD(+)], cytoplasmic (GPD1, P21695); Phosphatidylglycerophosphatase and protein-tyrosine phosphatase 1 (PTPMT1, Q8WUK0); 1-acyl-sn-glycerol-3-phosphate acyltransferase epsilon (AGPAT5, Q9NUQ2)

Metabolites
CDP-DG(18:1(9Z)/22:6(4Z,7Z,10Z,13Z,16Z,19Z)); CDP-DG(18:2(9Z,12Z)/18:1(9Z)); CL(18:1(9Z)/22:6(4Z,7Z,10Z,13Z,16Z,19Z)/18:2(9Z,12Z)/18:1(9Z)); Coenzyme A; Cytidine monophosphate; Cytidine triphosphate; Dihydroxyacetone phosphate; Docosahexaenoyl-CoA; Glycerol 3-phosphate; Hydrogen Ion; LPA(18:1(9Z)/0:0); NAD; NADH; Oleoyl-CoA; PA(18:1(9Z)/22:6(4Z,7Z,10Z,13Z,16Z,19Z)); PG(18:1(9Z)/22:6(4Z,7Z,10Z,13Z,16Z,19Z)); PGP(18:1(9Z)/22:6(4Z,7Z,10Z,13Z,16Z,19Z)); Phosphate; Pyrophosphate; Water

References
PMID 16678169, PMID 21173190, PMID 22409430, PMID 18238778, PMID 16460752, PMID 24549054, PMID 7772607, PMID 14702039, PMID 17974005